AGORA2 Escherichia coli O104 H4 str H112180280: Glutathione metabolism
Organism: Escherichia coli O104 H4 str H112180280
12 reactions and 24 genes.

1. Alanyl Aminopeptidase (Cys-Gly), EC 3.4.11.1, 3.4.11.2, 3.4.11.23, 3.4.13.-, 3.4.13.18
   L-cysteinylglycine + H2O → L-cysteine + Glycine  (cytosol)
   Genes: (WP_001018194.1 or GQU_RS0202405) or GQU_RS0200800 or GQU_RS0215870 or GQU_RS0206520 or GQU_RS0202870 or GQU_RS0205985 or (GQU_RS0216535 or WP_000133582.1) or (GQU_RS0205985 or GQU_RS0201240)

2. Gamma-Glutamylcysteine Synthetase, EC 6.3.2.2
   ATP + L-cysteine + L-glutamate → ADP + gamma-L-Glutamyl-L-cysteine + H+ + phosphate  (cytosol)
   Genes: WP_000611800.1 or WP_001130707.1 or GQU_RS0217235

3. Glutathione Synthetase, EC 6.3.2.3
   ATP + gamma-L-Glutamyl-L-cysteine + Glycine → ADP + Reduced glutathione + H+ + phosphate  (cytosol)
   Genes: WP_000593273.1 or GQU_RS0218645

4. Glutathione: 15-HPETE oxidoreductase
   15(S)-HPETE(1-) + 2 Reduced glutathione ⇌ Oxidized glutathione + H2O + (15S)-15-Hydroxy-5,8,11-cis-13-trans-eicosatetraenoate  (cytosol)
   Genes: WP_001154183.1 or GQU_RS0211675

5. glutathione disulfide reductase, EC 1.8.1.7
   2 Reduced glutathione + NADP+ ⇌ Oxidized glutathione + H+ + NADPH  (cytosol)
   Genes: WP_000160808.1 or GQU_RS0221935

6. Glutathione Peroxidase, EC 1.11.1.9
   2 Reduced glutathione + Hydrogen peroxide → Oxidized glutathione + 2 H2O  (cytosol)
   Genes: (GQU_RS0211675 or WP_001154183.1) or (WP_001154183.1 or GQU_RS0211675)

7. Glutathione:poly(4-glutamyl-cysteinyl)glycine 4-glutamylcysteinyltransferase
   (gamma-Glutamylcysteine)n-glycine + Reduced glutathione ⇌ [Glu(-Cys)]n+1-Gly + Glycine  (cytosol)
   Genes: WP_000595090.1

8. 5-Oxoproline Amidohydrolase (ATP-Hydrolysing) (Ir), EC 3.5.2.9
   5-oxoprolinate + ATP + 2 H2O → ADP + L-glutamate + H+ + phosphate  (cytosol)
   Genes: WP_000105559.1 or GQU_RS0218600

9. (5-Glutamyl)-peptide:amino-acid 5-glutamyltransferase, EC 2.3.2.2
   L-3-Cyanoalanine + L-glutamate + H+ ⇌ gamma-Glutamyl-beta-cyanoalanine + H2O  (cytosol)
   Genes: GQU_RS0221530

10. (5-Glutamyl)-peptide:amino-acid 5-glutamyltransferase, EC 2.3.2.2
   L-3-Cyanoalanine + L-glutamate + 2 H+ → gamma-Glutamyl-3-aminopropiononitrile + CO2 + H2O  (cytosol)
   Genes: GQU_RS0221530

11. Gamma-glutamyltransferase, EC 2.3.2.2
   L-cysteinylglycine + L-glutamate → Reduced glutathione + H2O  (cytosol)
   Genes: GQU_RS0221530

12. trypanothione:hydroperoxide oxidoreductase
   N1,N8-Bis(glutathionyl)spermidine + Hydroperoxide ⇌ H2O + ROH + Trypanothione disulfide  (cytosol)
   Genes: WP_001068682.1